Carbon fixation in photosynthetic organisms - Actinobacillus suis H91-0380
KEGG pathway asi00710
Organism: Actinobacillus suis H91-0380 (Prokaryotes > Bacteria > other Gammaproteobacteria > Actinobacillus)
The steps and any description are KEGG's general ones. This genome's genes are matched to them by orthology.
Class: Metabolism > Energy metabolism

CAM (Crassulacean acid metabolism), dark (module M00168, complete in this genome)
Step 1: Phosphoenolpyruvate + CO2 => Oxaloacetate. Orthophosphate + Oxaloacetate <=> H2O + Phosphoenolpyruvate + CO2 (R00345, EC 4.1.1.31). Catalysed by phosphoenolpyruvate carboxylase: ASU2_05295.
Step 2: Oxaloacetate => (S)-Malate. (S)-Malate + NAD+ <=> Oxaloacetate + NADH + H+ (R00342, EC 1.1.1.37). Catalysed by malate dehydrogenase: ASU2_00285.

Reductive pentose phosphate cycle (Calvin cycle) (module M00165, partly present)
Step 1: CO2 + D-Ribulose 1,5-bisphosphate => 3-Phospho-D-glycerate. Reaction R00024. No gene is listed for this step.
Step 2: 3-Phospho-D-glycerate => 3-Phospho-D-glyceroyl phosphate. ATP + 3-Phospho-D-glycerate <=> ADP + 3-Phospho-D-glyceroyl phosphate (R01512, EC 2.7.2.3). Catalysed by phosphoglycerate kinase: pgk (ASU2_00575).
Step 3: 3-Phospho-D-glyceroyl phosphate => D-Glyceraldehyde 3-phosphate. D-Glyceraldehyde 3-phosphate + Orthophosphate + NAD+ <=> 3-Phospho-D-glyceroyl phosphate + NADH + H+ (R01061, EC 1.2.1.12). Catalysed by glyceraldehyde 3-phosphate dehydrogenase (phosphorylating): gapA (ASU2_02905).
Step 4: D-Glyceraldehyde 3-phosphate <=> Glycerone phosphate (R01015, EC 5.3.1.1). Catalysed by triosephosphate isomerase (TIM): tpiA (ASU2_07545).
Step 5: D-Glyceraldehyde 3-phosphate + Glycerone phosphate => D-Fructose 1,6-bisphosphate. D-Fructose 1,6-bisphosphate <=> Glycerone phosphate + D-Glyceraldehyde 3-phosphate (R01068, EC 4.1.2.13). Catalysed by fructose-bisphosphate aldolase, class II: ASU2_00580.
Step 6: D-Fructose 1,6-bisphosphate => D-Fructose 6-phosphate. D-Fructose 1,6-bisphosphate + H2O <=> D-Fructose 6-phosphate + Orthophosphate (R00762, EC 3.1.3.11). Catalysed by fructose-1,6-bisphosphatase II: glpX (ASU2_03940); fructose-1,6-bisphosphatase I: ASU2_10795.
Step 7: D-Fructose 6-phosphate + D-Glyceraldehyde 3-phosphate <=> D-Erythrose 4-phosphate + D-Xylulose 5-phosphate (R01067, EC 2.2.1.1). Catalysed by transketolase: ASU2_01750.
Step 8: D-Erythrose 4-phosphate + Glycerone phosphate => Sedoheptulose 1,7-bisphosphate. Sedoheptulose 1,7-bisphosphate <=> Glycerone phosphate + D-Erythrose 4-phosphate (R01829, EC 4.1.2.13). Catalysed by fructose-bisphosphate aldolase, class II: ASU2_00580.
Step 9: From the product of step 7: D-Erythrose 4-phosphate + D-Fructose 6-phosphate => Sedoheptulose 7-phosphate + D-Glyceraldehyde 3-phosphate. Sedoheptulose 7-phosphate + D-Glyceraldehyde 3-phosphate <=> D-Erythrose 4-phosphate + D-Fructose 6-phosphate (R08575, EC 2.2.1.2). Catalysed by transaldolase: ASU2_06865.
Step 10: From the product of step 8: Sedoheptulose 1,7-bisphosphate => Sedoheptulose 7-phosphate. Reaction R01845. No gene is listed for this step.
Step 11: Sedoheptulose 7-phosphate + D-Glyceraldehyde 3-phosphate <=> D-Ribose 5-phosphate + D-Xylulose 5-phosphate (R01641, EC 2.2.1.1). Catalysed by transketolase: ASU2_01750.
Step 12: D-Ribose 5-phosphate <=> D-Ribulose 5-phosphate (R01056, EC 5.3.1.6). Catalysed by ribose 5-phosphate isomerase A: ASU2_10430.
Step 13: From the product of step 11: D-Xylulose 5-phosphate => D-Ribulose 5-phosphate. D-Ribulose 5-phosphate <=> D-Xylulose 5-phosphate (R01529, EC 5.1.3.1). Catalysed by ribulose-phosphate 3-epimerase: ASU2_08265.
Step 14: D-Ribulose 5-phosphate => D-Ribulose 1,5-bisphosphate. Reaction R01523. No gene is listed for this step.

Further reactions
* Oxaloacetate => Phosphoenolpyruvate. ATP + Oxaloacetate <=> ADP + Phosphoenolpyruvate + CO2 (R00341, EC 4.1.1.49). Catalysed by phosphoenolpyruvate carboxykinase (ATP): ASU2_02955.
* (S)-Malate <=> Pyruvate + CO2. (S)-Malate + NADP+ <=> Pyruvate + CO2 + NADPH + H+ (R00216, EC 1.1.1.40). Catalysed by malate dehydrogenase (oxaloacetate-decarboxylating)(NADP+): ASU2_04435.

Modules complete in this genome
* CAM (Crassulacean acid metabolism), dark (M00168)
